Organism: Rattus norvegicus
Category: Metabolic
Propagated by homology from PW023575

Summary:
A triglyceride (TG, triacylglycerol, TAG, or triacylglyceride) is an ester derived from glycerol and three fatty acids. Triglycerides are the main constituents of body fat in humans and other animals, as well as vegetable fat. They are also present in the blood to enable the bidirectional transference of adipose fat and blood glucose from the liver, and are a major component of human skin oils. (Wikipedia) De novo biosynthesis of triglycerides is also known as the phosphatidic acid pathway, and it is mainly associated with the liver and adipose tissue. All membrane-localized enzymes are coloured dark green in the image. First, dihydroxyacetone phosphate (or glycerone phosphate) from glycolysis is used by the cytosolic enzyme glycerol-3-phosphate dehydrogenase [NAD(+)] to synthesize sn-glycerol 3-phosphate. Second, the mitochondrial outer membrane enzyme glycerol-3-phosphate acyltransferase esterifies an acyl-group to the sn-1 position of sn-glycerol 3-phosphate to form 1-acyl-sn-glycerol 3-phosphate (lysophosphatidic acid or LPA). The next three steps are localized to the endoplasmic reticulum membrane. The enzyme 1-acyl-sn-glycerol-3-phosphate acyltransferase converts LPA into phosphatidic acid (1,2-diacyl-sn-glycerol 3-phosphate) by esterifying an acyl-group to the sn-2 position of the glycerol backbone. Next, magnesium-dependent phosphatidate phosphatase catalyzes the conversion of phosphatidic acid into diacylglycerol. Last, the enzyme diacylglycerol O-acyltransferase synthesizes triacylglycerol from diacylglycerol and a fatty acyl-CoA.

Reactions among these elements:
1. Dihydroxyacetone phosphate + NADH => Glycerol 3-phosphate + NAD; catalyst: Glycerol-3-phosphate dehydrogenase [NAD(+)], cytoplasmic
2. Gondoyl-CoA + Glycerol 3-phosphate => Coenzyme A + LysoPA(20:1(11Z)/0:0); catalyst: Glycerol-3-phosphate acyltransferase (Gpat2)
3. LysoPA(20:1(11Z)/0:0) + Palmitoleyl-CoA => Coenzyme A + PA(20:1(11Z)/16:1(9Z)); catalyst: 1-Acyl-sn-glycerol-3-phosphate acyltransferase
4. PA(20:1(11Z)/16:1(9Z)) + Water => DG(20:1(11Z)/16:1(9Z)/0:0) + Phosphate; catalyst: Phosphatidate phosphatase
5. DG(20:1(11Z)/16:1(9Z)/0:0) + Docosadienoyl-CoA => TG(20:1(11Z)/16:1(9Z)/22:2(13Z,16Z)) + Coenzyme A; catalyst: Diacylglycerol O-acyltransferase

Proteins:
Glycerol-3-phosphate dehydrogenase [NAD(+)], cytoplasmic (Gpd1, Q5I0F4)

Metabolites:
Coenzyme A; DG(20:1(11Z)/16:1(9Z)/0:0); Dihydroxyacetone phosphate; Docosadienoyl-CoA; Glycerol 3-phosphate; Gondoyl-CoA; Hydrogen Ion; LysoPA(20:1(11Z)/0:0); NAD; NADH; PA(20:1(11Z)/16:1(9Z)); Palmitoleyl-CoA; Phosphate; TG(20:1(11Z)/16:1(9Z)/22:2(13Z,16Z)); Water

Pathway: De Novo Triacylglycerol Biosynthesis TG(20:1(11Z)/16:1(9Z)/22:2(13Z,16Z)) (PW173341)